A KEGG organism pathway
Organism: Pseudomonas syringae pv. tagetis (Prokaryotes > Bacteria > other Gammaproteobacteria > Pseudomonas)
The steps and any description are KEGG's general ones. This genome's genes are matched to them by orthology.

Interactions and regulation (reference wiring, genes placed by orthology)
* Key: -> activation, -| inhibition, => induced expression, =| repressed expression, --- binding, -+- dissociation, ..> indirect effect, -/- lost interaction, ... state change.
* Orthophosphate is linked to phoR (relation type not given)
* phoR -> phoB (phosphorylation)
* Magnesium cation is linked to MME58_19065 [phoQ] (relation type not given)
* MME58_19065 [phoQ] -> MME58_19070 [phoP] (phosphorylation)
* Polymyxin B is linked to MME58_19065 [phoQ] (relation type not given)
* Potassium cation is linked to MME58_00945 [envZ] (relation type not given)
* MME58_00945 [envZ] -> ompR (phosphorylation)
* MME58_19100 [rstB] -> MME58_19105 [rstA] (phosphorylation)
* MME58_18445 [cpxR] => MME58_20255 [degP]
* MME58_21645 [sdiA] -> uvrY
* csrA/MME58_27165 [csrA] => MME58_19015 [barA]
* MME58_19015 [barA] -> uvrY (phosphorylation)
* Copper is linked to MME58_05590 [cusS]/MME58_17280 [cusS]/MME58_24505 [cusS] (relation type not given)
* MME58_05590 [cusS]/MME58_17280 [cusS]/MME58_24505 [cusS] -> MME58_05595 [cusR]/MME58_17275 [cusR]/MME58_24510 [cusR] (phosphorylation)
* MME58_14580 [baeR] =| MME58_13120 [mdtA]; MME58_13125 [mdtB]; MME58_13130 [mdtC]
* MME58_06470 [evgS]/MME58_10825 [evgS] -> MME58_10830 [evgA]/MME58_19925 [evgA] (phosphorylation)
* L-Noradrenaline/L-Adrenaline -> MME58_18025 [qseC]
* MME58_18025 [qseC] -> MME58_18020 [qseB] (phosphorylation)
* MME58_18020 [qseB] => MME58_17750 [fliC]; fliA; motA/MME58_17580 [motA]
* Potassium cation -> MME58_10515 [kdpD]
* MME58_10515 [kdpD] -> MME58_10520 [kdpE] (phosphorylation)
* MME58_10520 [kdpE] => kdpA; kdpB; kdpC; kdpF
* MME58_20300 [tctE] -> MME58_20305 [tctD] (phosphorylation)
* MME58_20305 [tctD] => MME58_20320 [tctA]; MME58_20315 [tctB]; MME58_20310 [tctC]
* MME58_22430 [pprA] -> MME58_22445 [pprB] (phosphorylation)
* MME58_22445 [pprB] => MME58_05625 [fimD]/MME58_10450 [fimD]; MME58_22510 [flp]; cpaB group (cpaB, MME58_22525 [cpaC], MME58_22530 [cpaE], MME58_22535 [cpaF], MME58_22540 [tadB], MME58_22545 [tadC], MME58_22550 [tadD], MME58_22425 [tadG])
* Nitrogen is linked to glnL (relation type not given)
* glnL -> ntrC (phosphorylation)
* ntrC => glnT group (glnT, glnA, MME58_17885 [glnA], MME58_24885 [glnA], MME58_24890 [glnA])
* Succinate/(S)-Malate/L-Aspartate is linked to MME58_20450 [dctB]/MME58_25250 [dctB] (relation type not given)
* MME58_20450 [dctB]/MME58_25250 [dctB] -> MME58_20455 [dctD]/MME58_25255 [dctD] (phosphorylation)
* MME58_20455 [dctD]/MME58_25255 [dctD] => dctA/MME58_07720 [dctA]/MME58_19060 [dctA]
* MME58_03290 [pilS] -> the complex of MME58_03285 [pilR] + MME58_21185 [rpoN] (phosphorylation)
* the complex of MME58_03285 [pilR] + MME58_21185 [rpoN] => MME58_03765 [pilA]
* MME58_00975 [kinB] -> algB (phosphorylation)
* algB => MME58_05275 [algD]
* L-Noradrenaline/L-Adrenaline is linked to MME58_18025 [qseC] (relation type not given)
* the complex of MME58_02095 [pilJ] + MME58_02100 [chpA] + MME58_02090 [pilI] -> pilG; pilH (phosphorylation)
* the complex of MME58_03690 [cheA]/MME58_17590 [cheA] + MME58_17440 [aer] group (MME58_17440 [aer], MME58_19175 [aer], MME58_01500 [mcp], MME58_01505 [mcp], MME58_03565 [mcp], MME58_03685 [mcp], MME58_03705 [mcp], MME58_04125 [mcp], MME58_04180 [mcp], MME58_04355 [mcp], MME58_04360 [mcp], MME58_05710 [mcp], MME58_09035 [mcp], MME58_09125 [mcp], MME58_09170 [mcp], MME58_11605 [mcp], MME58_11630 [mcp], MME58_11725 [mcp], MME58_11740 [mcp], MME58_11745 [mcp], MME58_11770 [mcp], MME58_12265 [mcp], MME58_12435 [mcp], MME58_13635 [mcp], MME58_15115 [mcp], MME58_15755 [mcp], MME58_15955 [mcp], MME58_16715 [mcp], MME58_17135 [mcp], MME58_17150 [mcp], MME58_21655 [mcp], MME58_24075 [mcp], MME58_26065 [mcp], MME58_26770 [mcp], MME58_26855 [mcp], MME58_00355 [mcp]) + MME58_03680 [cheW] group (MME58_03680 [cheW], MME58_11610 [cheW], MME58_17560 [cheW], MME58_17565 [cheW]) -> MME58_03700 [cheY]/MME58_17600 [cheY]; MME58_03665 [cheB]/MME58_12935 [cheB]/MME58_17585 [cheB]; MME58_05655 [cheV]/MME58_16895 [cheV]/MME58_17855 [cheV] (phosphorylation)
* MME58_03665 [cheB]/MME58_12935 [cheB]/MME58_17585 [cheB] -| MME58_17440 [aer] group (demethylation)
* cheR/MME58_03675 [cheR]/MME58_12930 [cheR] -> MME58_17440 [aer] group (methylation)
* the complex of MME58_06525 [wspA] + MME58_06530 [wspB]/MME58_06540 [wspD] + MME58_06545 [wspE] -> MME58_06555 [wspR]; MME58_06550 [wspF] (phosphorylation)
* MME58_06550 [wspF] -| MME58_06525 [wspA] (demethylation)
* MME58_06555 [wspR] is linked to 3',5'-Cyclic diGMP (relation type not given)
* MME58_06535 [wspC] -> MME58_06525 [wspA] (methylation)
* MME58_26740 [algZ] -> MME58_26735 [algR] (phosphorylation)
* MME58_26735 [algR] => MME58_05275 [algD]
* fleQ => MME58_17720 [flrB]
* MME58_17720 [flrB] -> MME58_17715 [flrC] (phosphorylation)
* MME58_21185 [rpoN] => MME58_17720 [flrB]
* MME58_21185 [rpoN] => MME58_20035 [aauS]
* MME58_20035 [aauS] -> MME58_20040 [aauR] (phosphorylation)
* MME58_20040 [aauR] => MME58_20030 [gltL]; MME58_20025 [gltK]; MME58_20020 [gltJ]; MME58_20015 [gltI]
* L-Glutamate is linked to MME58_20035 [aauS] (relation type not given)
* MME58_21745 [regB] -> MME58_21740 [regA] (phosphorylation)
* MME58_21740 [regA] => MME58_09580 [CYC]; ccoN; ccoO; MME58_17490 [ccoQ]; ccoP; MME58_22030 [cydA]; cydB
* MME58_18585 [sagS] -> MME58_17670 [hptB] (phosphorylation)
* MME58_17670 [hptB] -> MME58_17675 [hsbR] (phosphorylation)
* MME58_17675 [hsbR] -| MME58_17680 [hsbA] (phosphorylation)
* MME58_17680 [hsbA] -| flgM
* flgM -| fliA
* MME58_10370 [two-component system, sensor histidine kinase] -> MME58_17670 [hptB] (phosphorylation)

Genes
* phoR (MME58_25755): phosphate regulon sensor histidine kinase PhoR [K07636; EC 2.7.13.3]
* phoB (MME58_25750): phosphate regulon transcriptional regulator PhoB [K07657]
* MME58_04200: alkaline phosphatase D family protein [K01113; EC 3.1.3.1]
* MME58_21315: alkaline phosphatase D family protein [K01113; EC 3.1.3.1]
* MME58_13085: phosphate ABC transporter substrate-binding/OmpA family protein [K02040]
* pstS (MME58_15915): phosphate ABC transporter substrate-binding protein PstS [K02040]
* MME58_25795: phosphate ABC transporter substrate-binding protein PstS family protein [K02040]
* MME58_19065: ATP-binding protein [K07637; EC 2.7.13.3]
* MME58_19070: response regulator [K07660]
* MME58_00945: ATP-binding protein [K07638; EC 2.7.13.3]
* ompR (MME58_00940): two-component system response regulator OmpR [K07659]
* MME58_18445: response regulator transcription factor [K07662]
* MME58_19100: ATP-binding protein [K07639; EC 2.7.13.3]
* MME58_19105: winged helix-turn-helix domain-containing protein [K07661]
* MME58_20255: DegQ family serine endoprotease [K04771; EC 3.4.21.107]
* MME58_14580: response regulator [K07664]
* MME58_13120: MdtA/MuxA family multidrug efflux RND transporter periplasmic adaptor subunit [K07799]
* MME58_13125: MdtB/MuxB family multidrug efflux RND transporter permease subunit [K07788]
* MME58_13130: efflux RND transporter permease subunit [K07789]
* arnB (MME58_13990): UDP-4-amino-4-deoxy-L-arabinose aminotransferase [K07806; EC 2.6.1.87]
* MME58_05590: heavy metal sensor histidine kinase [K07644; EC 2.7.13.3]
* MME58_17280: heavy metal sensor histidine kinase [K07644; EC 2.7.13.3]
* MME58_24505: heavy metal sensor histidine kinase [K07644; EC 2.7.13.3]
* MME58_05595: heavy metal response regulator transcription factor [K07665]
* MME58_17275: heavy metal response regulator transcription factor [K07665]
* MME58_24510: heavy metal response regulator transcription factor [K07665]
* MME58_18025: ATP-binding protein [K07645; EC 2.7.13.3]
* MME58_18020: response regulator [K07666]
* MME58_17750: flagellin FliC [K02406]
* fliA (MME58_17605): RNA polymerase sigma factor FliA [K02405]
* motA (MME58_02450): flagellar motor stator protein MotA [K02556]
* MME58_17580: flagellar motor protein [K02556]
* MME58_10515: sensor histidine kinase KdpD [K07646; EC 2.7.13.3]
* MME58_10520: response regulator [K07667]
* kdpA (MME58_10500): potassium-transporting ATPase subunit KdpA [K01546]
* kdpB (MME58_10505): potassium-transporting ATPase subunit KdpB [K01547; EC 7.2.2.6]
* kdpC (MME58_10510): potassium-transporting ATPase subunit KdpC [K01548]
* kdpF (MME58_10495): K(+)-transporting ATPase subunit F [K01545]
* MME58_20300: sensor histidine kinase [K07649; EC 2.7.13.3]
* MME58_20305: response regulator [K07774]
* MME58_20320: tripartite tricarboxylate transporter permease [K07793]
* MME58_20315: tripartite tricarboxylate transporter TctB family protein [K07794]
* MME58_20310: tripartite tricarboxylate transporter substrate binding protein [K07795]
* MME58_10780: glycoside hydrolase family 68 protein [K00692; EC 2.4.1.10]
* dnaA (MME58_26410): chromosomal replication initiator protein DnaA [K02313]
* mprF (MME58_06980): bifunctional lysylphosphatidylglycerol flippase/synthetase MprF [K14205; EC 2.3.2.3]
* MME58_07010: OprD family porin [K18093; EC 3.4.21.-]
* MME58_07530: NAD-dependent malic enzyme [K00027; EC 1.1.1.38]
* MME58_26740: sensor histidine kinase [K08082; EC 2.7.13.3]
* MME58_26735: LytTR family DNA-binding domain-containing protein [K08083]
* MME58_05275: nucleotide sugar dehydrogenase [K00066; EC 1.1.1.132]
* MME58_06480: response regulator transcription factor [K07687]
* MME58_19015: response regulator [K07678; EC 2.7.13.3]
* uvrY (MME58_14820): UvrY/SirA/GacA family response regulator transcription factor [K07689]
* MME58_21645: LuxR family transcriptional regulator [K07782]
* csrA (MME58_17090): carbon storage regulator CsrA [K03563]
* csrA (MME58_18255): carbon storage regulator CsrA [K03563]
* csrA (MME58_19265): carbon storage regulator CsrA [K03563]
* MME58_27165: carbon storage regulator [K03563]
* MME58_06470: transporter substrate-binding domain-containing protein [K07679; EC 2.7.13.3]
* MME58_10825: transporter substrate-binding domain-containing protein [K07679; EC 2.7.13.3]
* MME58_10830: response regulator transcription factor [K07690]
* MME58_19925: response regulator transcription factor [K07690]
* MME58_17215: beta-lactamase [K01467; EC 3.5.2.6]
* MME58_22430: PAS domain-containing protein [K27076; EC 2.7.13.3]
* MME58_22445: response regulator transcription factor [K27077]
* MME58_05625: fimbrial biogenesis outer membrane usher protein [K07347]
* MME58_10450: fimbrial biogenesis outer membrane usher protein [K07347]
* MME58_22510: Flp family type IVb pilin [K02651]
* cpaB (MME58_22520): Flp pilus assembly protein CpaB [K02279]
* MME58_22525: type II and III secretion system protein family protein [K02280]
* MME58_22530: pilus assembly protein [K02282]
* MME58_22535: CpaF family protein [K02283; EC 7.4.2.8]
* MME58_22540: type II secretion system F family protein [K12510]
* MME58_22545: type II secretion system F family protein [K12511]
* MME58_22550: hypothetical protein [K27079]
* MME58_22425: pilus assembly protein TadG-related protein [K27080]
* MME58_06710: [protein-PII] uridylyltransferase [K00990; EC 2.7.7.59]
* glnL (MME58_24665): nitrogen regulation protein NR(II) [K07708; EC 2.7.13.3]
* ntrC (MME58_24670): nitrogen regulation protein NR(I) [K07712]
* glnT (MME58_11910): type III glutamate--ammonia ligase [K01915; EC 6.3.1.2]
* MME58_17885: glutamine synthetase family protein [K01915; EC 6.3.1.2]
* glnA (MME58_24640): glutamate--ammonia ligase [K01915; EC 6.3.1.2]
* MME58_24885: glutamine synthetase family protein [K01915; EC 6.3.1.2]
* MME58_24890: glutamine synthetase family protein [K01915; EC 6.3.1.2]
* MME58_16605: TIGR00366 family protein [K02106]
* MME58_02880: acetyl-CoA C-acetyltransferase [K00626; EC 2.3.1.9]
* MME58_03920: acetyl-CoA C-acetyltransferase [K00626; EC 2.3.1.9]
* MME58_14240: thiolase family protein [K00626; EC 2.3.1.9]
* MME58_15440: acetyl-CoA C-acyltransferase [K00626; EC 2.3.1.9]
* MME58_20450: ATP-binding protein [K10125; EC 2.7.13.3]
* MME58_25250: ATP-binding protein [K10125; EC 2.7.13.3]
* MME58_20455: sigma-54 dependent transcriptional regulator [K10126]
* MME58_25255: sigma-54 dependent transcriptional regulator [K10126]
* MME58_07720: dicarboxylate/amino acid:cation symporter [K11103]
* dctA (MME58_12540): C4-dicarboxylate transporter DctA [K11103]
* MME58_19060: dicarboxylate/amino acid:cation symporter [K11103]
* MME58_03290: ATP-binding protein [K02668; EC 2.7.13.3]
* MME58_03285: sigma-54 dependent transcriptional regulator [K02667]
* MME58_21185: RNA polymerase factor sigma-54 [K03092]
* MME58_03765: prepilin-type N-terminal cleavage/methylation domain-containing protein [K02650]
* MME58_00975: ATP-binding protein [K11383; EC 2.7.13.3]
* algB (MME58_00970): sigma-54-dependent response regulator transcription factor AlgB [K11384]
* MME58_03675: SAM-dependent methyltransferase [K00575; EC 2.1.1.80]
* MME58_12930: protein-glutamate O-methyltransferase CheR [K00575; EC 2.1.1.80]
* cheR (MME58_17850): protein-glutamate O-methyltransferase CheR [K00575; EC 2.1.1.80]
* MME58_01500: methyl-accepting chemotaxis protein [K03406]
* MME58_01505: methyl-accepting chemotaxis protein [K03406]
* MME58_03565: methyl-accepting chemotaxis protein [K03406]
* MME58_03685: methyl-accepting chemotaxis protein [K03406]
* MME58_03705: methyl-accepting chemotaxis protein [K03406]
* MME58_04125: methyl-accepting chemotaxis protein [K03406]
* MME58_04180: PAS domain-containing methyl-accepting chemotaxis protein [K03406]
* MME58_04355: methyl-accepting chemotaxis protein [K03406]
* MME58_04360: methyl-accepting chemotaxis protein [K03406]
* MME58_05710: methyl-accepting chemotaxis protein [K03406]
* MME58_09035: methyl-accepting chemotaxis protein [K03406]
* MME58_09125: methyl-accepting chemotaxis protein [K03406]
* MME58_09170: methyl-accepting chemotaxis protein [K03406]
* MME58_11605: PAS domain S-box protein [K03406]
* MME58_11630: methyl-accepting chemotaxis protein [K03406]
* MME58_11725: methyl-accepting chemotaxis protein [K03406]
* MME58_11740: methyl-accepting chemotaxis protein [K03406]
* MME58_11745: methyl-accepting chemotaxis protein [K03406]
* MME58_11770: methyl-accepting chemotaxis protein [K03406]
* MME58_12265: methyl-accepting chemotaxis protein [K03406]
* MME58_12435: methyl-accepting chemotaxis protein [K03406]
* MME58_13635: methyl-accepting chemotaxis protein [K03406]
* MME58_15115: methyl-accepting chemotaxis protein [K03406]
* MME58_15755: methyl-accepting chemotaxis protein [K03406]
* MME58_15955: methyl-accepting chemotaxis protein [K03406]
* MME58_16715: methyl-accepting chemotaxis protein [K03406]
* MME58_17135: methyl-accepting chemotaxis protein [K03406]
* MME58_17150: methyl-accepting chemotaxis protein [K03406]
* MME58_21655: methyl-accepting chemotaxis protein [K03406]
* MME58_24075: methyl-accepting chemotaxis protein [K03406]
* MME58_26065: methyl-accepting chemotaxis protein [K03406]
* MME58_26770: methyl-accepting chemotaxis protein [K03406]
* MME58_26855: methyl-accepting chemotaxis protein [K03406]
* MME58_00355: methyl-accepting chemotaxis protein [K03406]
* MME58_17440: methyl-accepting chemotaxis protein [K03776]
* MME58_19175: methyl-accepting chemotaxis protein [K03776]
* MME58_03680: chemotaxis protein CheW [K03408]
* MME58_11610: chemotaxis protein CheW [K03408]
* MME58_17560: chemotaxis protein CheW [K03408]
* MME58_17565: chemotaxis protein CheW [K03408]
* MME58_03690: chemotaxis protein CheA [K03407; EC 2.7.13.3]
* MME58_17590: chemotaxis protein CheA [K03407; EC 2.7.13.3]
* MME58_03700: response regulator [K03413]
* MME58_17600: chemotaxis response regulator CheY [K03413]
* MME58_03665: chemotaxis response regulator protein-glutamate methylesterase [K03412; EC 3.1.1.61, 3.5.1.44]
* MME58_12935: chemotaxis protein CheB [K03412; EC 3.1.1.61, 3.5.1.44]
* MME58_17585: chemotaxis response regulator protein-glutamate methylesterase [K03412; EC 3.1.1.61, 3.5.1.44]
* MME58_05655: chemotaxis protein [K03415]
* MME58_16895: chemotaxis protein CheV [K03415]
* MME58_17855: chemotaxis protein CheV [K03415]
* MME58_02095: methyl-accepting chemotaxis protein [K02660]
* MME58_02090: chemotaxis protein CheW [K02659]
* MME58_02100: Hpt domain-containing protein [K06596]
* pilG (MME58_02080): twitching motility response regulator PilG [K02657]
* pilH (MME58_02085): twitching motility response regulator PilH [K02658]
* MME58_02105: chemotaxis protein CheW [K06598]
* MME58_06535: protein-glutamate O-methyltransferase CheR [K13486]
* MME58_06525: methyl-accepting chemotaxis protein [K13487]
* MME58_06530: chemotaxis protein CheW [K13488]
* MME58_06540: chemotaxis protein CheW [K13489]
* MME58_06545: hybrid sensor histidine kinase/response regulator [K13490]
* MME58_06550: chemotaxis response regulator protein-glutamate methylesterase [K13491; EC 3.1.1.61]
* MME58_06555: PleD family two-component system response regulator [K11444; EC 2.7.7.65]
* MME58_05455: response regulator [K11443]
* fleQ (MME58_17725): transcriptional regulator FleQ [K10941]
* MME58_17720: ATP-binding protein [K10942; EC 2.7.13.3]
* MME58_17715: sigma-54 dependent transcriptional regulator [K10943]
* MME58_20035: sensor histidine kinase [K17060; EC 2.7.13.3]
* MME58_20040: sigma-54 dependent transcriptional regulator [K17061]
* MME58_20030: amino acid ABC transporter ATP-binding protein [K10004; EC 7.4.2.1]
* MME58_20025: ABC transporter permease subunit [K10002]
* MME58_20020: amino acid ABC transporter permease [K10003]
* MME58_20015: glutamate/aspartate ABC transporter substrate-binding protein [K10001]
* crp (MME58_23405): cAMP-activated global transcriptional regulator CRP [K10914]
* MME58_00875: Crp/Fnr family transcriptional regulator [K10914]
* glsB (MME58_12095): glutaminase B [K01425; EC 3.5.1.2]
* MME58_21745: ATP-binding protein [K15011; EC 2.7.13.3]
* MME58_21740: response regulator transcription factor [K15012]
* MME58_09580: c-type cytochrome [K08738]
* ccoN (MME58_17480): cytochrome-c oxidase, cbb3-type subunit I [K00404; EC 7.1.1.9]
* ccoO (MME58_17485): cytochrome-c oxidase, cbb3-type subunit II [K00405]
* MME58_17490: CcoQ/FixQ family Cbb3-type cytochrome c oxidase assembly chaperone [K00407]
* ccoP (MME58_17495): cytochrome-c oxidase, cbb3-type subunit III [K00406]
* MME58_22030: cytochrome ubiquinol oxidase subunit I [K00425; EC 7.1.1.7]
* cydB (MME58_22025): cytochrome d ubiquinol oxidase subunit II [K00426; EC 7.1.1.7]
* MME58_02350: TolC family outer membrane protein [K12340]
* MME58_03620: TolC family protein [K12340]
* MME58_04630: TolC family outer membrane protein [K12340]
* MME58_16570: polysaccharide biosynthesis/export family protein [K01991]
* MME58_16530: low molecular weight phosphotyrosine protein phosphatase [K25307; EC 3.1.3.48]
* MME58_16535: polysaccharide biosynthesis tyrosine autokinase [K16692; EC 2.7.10.3]
* wecB (MME58_05100): UDP-N-acetylglucosamine 2-epimerase (non-hydrolyzing) [K01791; EC 5.1.3.14]
* MME58_05140: sigma-70 family RNA polymerase sigma factor [K23514]
* MME58_24185: RNA polymerase sigma factor [K23514]
* MME58_13555: sigma-70 family RNA polymerase sigma factor [K23514]
* MME58_05135: FecR family protein [K07165]
* MME58_05490: FecR domain-containing protein [K07165]
* MME58_10975: FecR family protein [K07165]
* MME58_13560: FecR domain-containing protein [K07165]
* MME58_24180: FecR family protein [K07165]
* MME58_18585: response regulator [K20973; EC 2.7.13.3]
* MME58_10370: ATP-binding protein [K20974; EC 2.7.13.3]
* MME58_17670: Hpt domain-containing protein [K20976]
* MME58_17675: fused response regulator/phosphatase [K20977]
* MME58_17680: STAS domain-containing protein [K20978]
* flgM (MME58_17865): flagellar biosynthesis anti-sigma factor FlgM [K02398]

Compounds on the reference map, across all species
Oxygen; Orthophosphate; L-Glutamate; D-Glucose; Manganese; Oxaloacetate; Zinc cation; Succinate; L-Aspartate; L-Glutamine; Copper; Nitrite; D-Glucose 6-phosphate; Fumarate; (S)-Malate; Citrate; Acetoacetate; CO; Potassium cation; Nitrate; Hydrogen; Nickel; Magnesium cation; Ubiquinone; Nitric oxide; L-Noradrenaline; Nitrogen; L-Adrenaline; Menaquinone; L-Fucose; Trimethylamine N-oxide; Bacitracin; Tetrathionate; (3R)-3-Hydroxydodecanoyl-[acyl-carrier protein]; 2-Demethylmenaquinone; Fe-enterobactin; Vancomycin; Lead; Polymyxin B; N-(3-(S)-Hydroxybutyryl)homoserine lactone; 3-Hydroxy-palmitic acid methyl ester; Ramoplanin A2; Colistin sulfate; Fe3+; AI-2; 3',5'-Cyclic diGMP; CAI-1; 12-Methyltetradecanoic acid; cis-11-Methyl-2-dodecenoic acid; AIP-1; CSP; AIP-2; AIP-3; AIP-4; AgrD1 peptide

Name of this pathway: Two-component system - Pseudomonas syringae pv. tagetis
KEGG pathway psyi02020
Class: Environmental Information Processing > Signal transduction

Two-component signal transduction systems enable bacteria to sense, respond, and adapt to changes in their environment or in their intracellular state. Each two-component system consists of a sensor protein-histidine kinase (HK) and a response regulator (RR). In the prototypical two-component pathway, the sensor HK phosphorylates its own conserved His residue in response to a signal(s) in the environment. Subsequently, the phosphoryl group of HK is transferred onto a specific Asp residue on the RR. The activated RR can then effect changes in cellular physiology, often by regulating gene expression. Two-component pathways thus often enable cells to sense and respond to stimuli by inducing changes in transcription.

Related pathways
* Oxidative phosphorylation; Peptidoglycan biosynthesis; Nitrogen metabolism; Bacterial chemotaxis; Flagellar assembly; Bacterial secretion system
